One subsystem of Result_S_aureus_iSB619 (ankueken/SCC), a genome-scale metabolic model of Staphylococcus aureus subsp. aureus N315: 3 reactions and 3 genes.

1. N-Acetylneuraminate lyase, EC 4.1.3.3
   N-Acetylneuraminate → N-Acetyl-D-mannosamine + Pyruvate  (cytosol)
   Genes: SA0304

2. N-acetyl-D-mannosamine kinase, EC 2.7.1.60
   N-Acetyl-D-mannosamine + ATP → N-Acetyl-D-mannosamine 6-phosphate + ADP + H+  (cytosol)
   Genes: SA0715
   Note: JLR - Kegg R02705

3. glucosamine-1-phosphate N-acetyltransferase, EC 2.3.1.157
   Acetyl-CoA + D-Glucosamine 1-phosphate → N-Acetyl-D-glucosamine 1-phosphate + CoA + H+  (cytosol)
   Genes: SA0457

Subsystem: Aminosugar Metabolism